One subsystem of Astrocyte with PAP GSMM (SchroederLabWSU/ecMMU1868-TPS), a genome-scale metabolic model of Mus musculus: 198 reactions and 38 genes (part 1 of 2).

1. Prostaglandin-Endoperoxide Synthase
   Arachidonate [endoplasmic_reticulum] + 2 Oxygen [endoplasmic_reticulum] + 0.00363418 prot_Q05769 [cytoplasm] -> Prostaglandin-G2 [endoplasmic_reticulum]
   Genes: Ptgs2

2. Prostaglandin-Endoperoxide Synthase
   2 Prostaglandin-G2 [endoplasmic_reticulum] + 0.00363418 prot_Q05769 [cytoplasm] -> Oxygen [endoplasmic_reticulum] + 2 Prostaglandin H2 [endoplasmic_reticulum]
   Genes: Ptgs2

3. Prostaglandin-H2 D-isomerase [Precursor], EC 5.3.99.2
   Prostaglandin H2 [endoplasmic_reticulum] + 2.21654 prot_O09114 [cytoplasm] -> Prostaglandin D2 [endoplasmic_reticulum]
   Genes: Ptgds
   MetaNetX MNXR102533

4. Prostaglandin-H2 D-isomerase [Precursor] (reversible), EC 5.3.99.2
   Prostaglandin D2 [endoplasmic_reticulum] + 6.15965 prot_O09114 [cytoplasm] -> Prostaglandin H2 [endoplasmic_reticulum]
   Genes: Ptgds
   MetaNetX MNXR102533

5. Prostaglandin-H2 D-isomerase [Precursor], EC 5.3.99.2
   Prostaglandin H2 [endoplasmic_reticulum] + 2.44392 prot_Q9JHF7 [cytoplasm] -> Prostaglandin D2 [endoplasmic_reticulum]
   Genes: Hpgds
   MetaNetX MNXR102533

6. Prostaglandin-H2 D-isomerase [Precursor] (reversible), EC 5.3.99.2
   Prostaglandin D2 [endoplasmic_reticulum] + 0.00282237 prot_Q9JHF7 [cytoplasm] -> Prostaglandin H2 [endoplasmic_reticulum]
   Genes: Hpgds
   MetaNetX MNXR102533

7. Prostaglandin E synthase, EC 5.3.99.3
   Prostaglandin H2 [endoplasmic_reticulum] + 0.00289291 prot_A0A0A6YWP8 [cytoplasm] -> Prostaglandin E2 [endoplasmic_reticulum]
   Genes: Ptges2
   MetaNetX MNXR102534

8. Prostaglandin E synthase (reversible), EC 5.3.99.3
   Prostaglandin E2 [endoplasmic_reticulum] + 0.00570466 prot_A0A0A6YWP8 [cytoplasm] -> Prostaglandin H2 [endoplasmic_reticulum]
   Genes: Ptges2
   MetaNetX MNXR102534

9. Prostaglandin E synthase, EC 5.3.99.3
   Prostaglandin H2 [endoplasmic_reticulum] + 0.0963278 prot_Q3UDM3 [cytoplasm] -> Prostaglandin E2 [endoplasmic_reticulum]
   Genes: Ptges
   MetaNetX MNXR102534

10. Prostaglandin E synthase (reversible), EC 5.3.99.3
   Prostaglandin E2 [endoplasmic_reticulum] + 0.00210691 prot_Q3UDM3 [cytoplasm] -> Prostaglandin H2 [endoplasmic_reticulum]
   Genes: Ptges
   MetaNetX MNXR102534

11. Prostaglandin I2 synthase, EC 5.3.99.4
   Prostaglandin H2 [endoplasmic_reticulum] + 6.46791 prot_O35074 [cytoplasm] -> Prostaglandin I2 [endoplasmic_reticulum]
   Genes: Ptgis
   MetaNetX MNXR102537

12. Prostaglandin I2 synthase (reversible), EC 5.3.99.4
   Prostaglandin I2 [endoplasmic_reticulum] + 0.597977 prot_O35074 [cytoplasm] -> Prostaglandin H2 [endoplasmic_reticulum]
   Genes: Ptgis
   MetaNetX MNXR102537

13. Thromboxane-A synthase, EC 5.3.99.5
   Prostaglandin H2 [endoplasmic_reticulum] + 1561.01 prot_F6SG79 [cytoplasm] -> Thromboxane A2 [endoplasmic_reticulum]
   Genes: Tbxas1
   MetaNetX MNXR104981

14. HMR 1315
   H2O [endoplasmic_reticulum] + 0.915963 prot_standard [cytoplasm] + Thromboxane A2 [endoplasmic_reticulum] -> 9S,11,15S-Trihydroxy-Thromboxa-5Z,13E-Dien-1-Oic Acid [endoplasmic_reticulum]

15. HMR 1315 (reversible)
   9S,11,15S-Trihydroxy-Thromboxa-5Z,13E-Dien-1-Oic Acid [endoplasmic_reticulum] + 0.915963 prot_standard [cytoplasm] -> H2O [endoplasmic_reticulum] + Thromboxane A2 [endoplasmic_reticulum]

16. RE2958
   H2O [endoplasmic_reticulum] + Prostaglandin I2 [endoplasmic_reticulum] + 0.915963 prot_standard [cytoplasm] -> 6-Oxo-Prostaglandin F1Alpha [endoplasmic_reticulum]
   MetaNetX MNXR103762

17. RE2958 (reversible)
   6-Oxo-Prostaglandin F1Alpha [endoplasmic_reticulum] + 0.915963 prot_standard [cytoplasm] -> H2O [endoplasmic_reticulum] + Prostaglandin I2 [endoplasmic_reticulum]
   MetaNetX MNXR103762

18. RE2079
   Prostaglandin D2 [endoplasmic_reticulum] + 0.915963 prot_standard [cytoplasm] -> Prostaglandin J2 [endoplasmic_reticulum] + H2O [endoplasmic_reticulum]
   MetaNetX MNXR103606

19. RE2079 (reversible)
   Prostaglandin J2 [endoplasmic_reticulum] + H2O [endoplasmic_reticulum] + 0.915963 prot_standard [cytoplasm] -> Prostaglandin D2 [endoplasmic_reticulum]
   MetaNetX MNXR103606

20. RE3524
   Prostaglandin D2 [endoplasmic_reticulum] + 0.915963 prot_standard [cytoplasm] -> Delta12-Prostaglandin J2 [endoplasmic_reticulum] + H2O [endoplasmic_reticulum]
   MetaNetX MNXR103947

21. RE3421 (reversible)
   Delta12-Prostaglandin J2 [endoplasmic_reticulum] + 0.915963 prot_standard [cytoplasm] -> Prostaglandin J2 [endoplasmic_reticulum]
   KEGG R05058; MetaNetX MNXR103894

22. RE3421
   Prostaglandin J2 [endoplasmic_reticulum] + 0.915963 prot_standard [cytoplasm] -> Delta12-Prostaglandin J2 [endoplasmic_reticulum]
   KEGG R05058; MetaNetX MNXR103894

23. RE3524 (reversible)
   Delta12-Prostaglandin J2 [endoplasmic_reticulum] + H2O [endoplasmic_reticulum] + 0.915963 prot_standard [cytoplasm] -> Prostaglandin D2 [endoplasmic_reticulum]
   MetaNetX MNXR103947

24. Prostaglandin-Endoperoxide Synthase
   2 Prostaglandin-G2 [endoplasmic_reticulum] + 0.0036357 prot_P22437 [cytoplasm] -> Oxygen [endoplasmic_reticulum] + 2 Prostaglandin H2 [endoplasmic_reticulum]
   Genes: Ptgs1

25. Prostaglandin-Endoperoxide Synthase
   Arachidonate [endoplasmic_reticulum] + 2 Oxygen [endoplasmic_reticulum] + 0.0036357 prot_P22437 [cytoplasm] -> Prostaglandin-G2 [endoplasmic_reticulum]
   Genes: Ptgs1

26. Arachidonate 15-Lipoxygenase
   Dihomo-Gamma-Linolenate + Oxygen + 0.887344 prot_A2CF88 -> 15-Hydroperoxyeicosa-8Z,11Z,13E-Trienoate  (cytoplasm)
   Genes: Alox15

27. RE3570
   15-Hydroperoxyeicosa-8Z,11Z,13E-Trienoate + 0.915963 prot_standard -> 15-Hydroxy-(8Z,11Z,13E)-Eicosatrienoate + H2O  (cytoplasm)
   MetaNetX MNXR103972

28. RE3570 (reversible)
   15-Hydroxy-(8Z,11Z,13E)-Eicosatrienoate + H2O + 0.915963 prot_standard -> 15-Hydroperoxyeicosa-8Z,11Z,13E-Trienoate  (cytoplasm)
   MetaNetX MNXR103972

29. Arachidonate 15-Lipoxygenase
   Dihomo-Gamma-Linolenate + Oxygen + 1.98947 prot_B1ASX6 -> 15-Hydroperoxyeicosa-8Z,11Z,13E-Trienoate  (cytoplasm)
   Genes: Alox8

30. Prostaglandin-Endoperoxide Synthase
   Dihomo-Gamma-Linolenate + 2 Oxygen + 0.00363418 prot_Q05769 -> Prostaglandin G1  (cytoplasm)
   Genes: Ptgs2

31. Prostaglandin-Endoperoxide Synthase
   Dihomo-Gamma-Linolenate + 2 Oxygen + 0.0036357 prot_P22437 -> Prostaglandin G1  (cytoplasm)
   Genes: Ptgs1

32. Leukotriene C4 synthase, EC 4.4.1.20
   Reduced Glutathione [endoplasmic_reticulum] + Leukotriene A4 [endoplasmic_reticulum] + 0.0484688 prot_A0A1Y7VLL2 [cytoplasm] -> Leukotriene C4 [endoplasmic_reticulum]
   Genes: Ltc4s
   Rhea 17617, 17618; KEGG R03059; MetaNetX MNXR101248

33. Gamma-glutamyltransferase 5, EC 3.4.19.14
   H2O [endoplasmic_reticulum] + Leukotriene C4 [endoplasmic_reticulum] + 0.00155933 prot_A0A087WNR3 [cytoplasm] -> L-Glutamate [endoplasmic_reticulum] + Leukotriene D4 [endoplasmic_reticulum]
   Genes: Ggt5
   MetaNetX MNXR100134

34. Gamma-glutamyltransferase 5 (reversible), EC 3.4.19.14
   L-Glutamate [endoplasmic_reticulum] + Leukotriene D4 [endoplasmic_reticulum] + 0.00155933 prot_A0A087WNR3 [cytoplasm] -> H2O [endoplasmic_reticulum] + Leukotriene C4 [endoplasmic_reticulum]
   Genes: Ggt5
   MetaNetX MNXR100134

35. Leukotriene C4 synthase, EC 4.4.1.20
   Reduced Glutathione [endoplasmic_reticulum] + Leukotriene A4 [endoplasmic_reticulum] + 0.058155 prot_Q9CPU4 [cytoplasm] -> Leukotriene C4 [endoplasmic_reticulum]
   Genes: Mgst3
   Rhea 17617, 17618; KEGG R03059; MetaNetX MNXR101248

36. Leukotriene C4 synthase, EC 4.4.1.20
   Reduced Glutathione [endoplasmic_reticulum] + Leukotriene A4 [endoplasmic_reticulum] + 0.0316392 prot_A0A0A6YWX7 [cytoplasm] -> Leukotriene C4 [endoplasmic_reticulum]
   Genes: Mgst2
   Rhea 17617, 17618; KEGG R03059; MetaNetX MNXR101248

37. Cytochrome P450 4B1
   Arachidonate [endoplasmic_reticulum] + H+ [endoplasmic_reticulum] + NADPH [endoplasmic_reticulum] + Oxygen [endoplasmic_reticulum] + 7.25081 prot_P33267 [cytoplasm] -> 12 Hydroxy Arachidonic Acid [endoplasmic_reticulum] + H2O [endoplasmic_reticulum] + NADP+ [endoplasmic_reticulum]
   Genes: Cyp2f2
   MetaNetX MNXR102289

38. Cytochrome p450 4F12/4F2
   Arachidonate [endoplasmic_reticulum] + H+ [endoplasmic_reticulum] + NADPH [endoplasmic_reticulum] + Oxygen [endoplasmic_reticulum] + 0.105531 prot_A0A3Q4EC89 [cytoplasm] -> H2O [endoplasmic_reticulum] + NADP+ [endoplasmic_reticulum] + W-Hydroxyl Arachidonic Acid [endoplasmic_reticulum]
   Genes: Cyp4f14
   MetaNetX MNXR102290

39. Cytochrome p450 4F12/4F2
   H+ [endoplasmic_reticulum] + Leukotriene B4 [endoplasmic_reticulum] + NADPH [endoplasmic_reticulum] + Oxygen [endoplasmic_reticulum] + 14.641 prot_Q99N19 [cytoplasm] -> H2O [endoplasmic_reticulum] + W-Hydroxyl Leukotriene B4 [endoplasmic_reticulum] + NADP+ [endoplasmic_reticulum]
   Genes: Cyp4f13
   MetaNetX MNXR102291

40. Cytochrome p450 leukotriene B4
   W-Hydroxyl Leukotriene B4 [endoplasmic_reticulum] + NADPH [endoplasmic_reticulum] + 1.5 Oxygen [endoplasmic_reticulum] + 0.915963 prot_standard [cytoplasm] -> 2 H2O [endoplasmic_reticulum] + W-Carboxy Leukotriene B4 [endoplasmic_reticulum] + NADP+ [endoplasmic_reticulum]
   MetaNetX MNXR102299

41. Aldehyde Dehydrogenase (NAD+) (reversible)
   2 H+ [endoplasmic_reticulum] + W-Carboxy Leukotriene B4 [endoplasmic_reticulum] + NADH [endoplasmic_reticulum] + 1.78065 prot_B1ATI0 [cytoplasm] -> 20-Oxo-Leukotriene B4 [endoplasmic_reticulum] + H2O [endoplasmic_reticulum] + NAD+ [endoplasmic_reticulum]
   Genes: Aldh3a2
   MetaNetX MNXR103766

42. Alcohol Dehydrogenase (reversible)
   20-Oxo-Leukotriene B4 [endoplasmic_reticulum] + H+ [endoplasmic_reticulum] + NADH [endoplasmic_reticulum] + 0.915963 prot_standard [cytoplasm] -> W-Hydroxyl Leukotriene B4 [endoplasmic_reticulum] + NAD+ [endoplasmic_reticulum]
   MetaNetX MNXR103765

43. Alcohol Dehydrogenase
   W-Hydroxyl Leukotriene B4 [endoplasmic_reticulum] + NAD+ [endoplasmic_reticulum] + 0.915963 prot_standard [cytoplasm] -> 20-Oxo-Leukotriene B4 [endoplasmic_reticulum] + H+ [endoplasmic_reticulum] + NADH [endoplasmic_reticulum]
   MetaNetX MNXR103765

44. Aldehyde Dehydrogenase (NAD+)
   20-Oxo-Leukotriene B4 [endoplasmic_reticulum] + H2O [endoplasmic_reticulum] + NAD+ [endoplasmic_reticulum] + 1.85351 prot_B1ATI0 [cytoplasm] -> 2 H+ [endoplasmic_reticulum] + W-Carboxy Leukotriene B4 [endoplasmic_reticulum] + NADH [endoplasmic_reticulum]
   Genes: Aldh3a2
   MetaNetX MNXR103766

45. Aldehyde Dehydrogenase (NAD+) (reversible)
   2 H+ [endoplasmic_reticulum] + W-Carboxy Leukotriene B4 [endoplasmic_reticulum] + NADH [endoplasmic_reticulum] + 1.52087 prot_B7ZN13 [cytoplasm] -> 20-Oxo-Leukotriene B4 [endoplasmic_reticulum] + H2O [endoplasmic_reticulum] + NAD+ [endoplasmic_reticulum]
   Genes: Aldh3a1
   MetaNetX MNXR103766

46. Aldehyde Dehydrogenase (NAD+)
   20-Oxo-Leukotriene B4 [endoplasmic_reticulum] + H2O [endoplasmic_reticulum] + NAD+ [endoplasmic_reticulum] + 0.140444 prot_B7ZN13 [cytoplasm] -> 2 H+ [endoplasmic_reticulum] + W-Carboxy Leukotriene B4 [endoplasmic_reticulum] + NADH [endoplasmic_reticulum]
   Genes: Aldh3a1
   MetaNetX MNXR103766

47. RE3016
   H2O [endoplasmic_reticulum] + H+ [endoplasmic_reticulum] + W-Carboxy Leukotriene B4 [endoplasmic_reticulum] + 0.915963 prot_standard [cytoplasm] -> 20-Trihydroxy-Leukotriene-B4 [endoplasmic_reticulum]
   MetaNetX MNXR103770

48. RE3016 (reversible)
   20-Trihydroxy-Leukotriene-B4 [endoplasmic_reticulum] + 0.915963 prot_standard [cytoplasm] -> H2O [endoplasmic_reticulum] + H+ [endoplasmic_reticulum] + W-Carboxy Leukotriene B4 [endoplasmic_reticulum]
   MetaNetX MNXR103770

49. RE3017
   20-Oxo-Leukotriene B4 [endoplasmic_reticulum] + H2O [endoplasmic_reticulum] + 0.915963 prot_standard [cytoplasm] -> 20-Dihydroxyleukotriene B4 [endoplasmic_reticulum]
   MetaNetX MNXR103771

50. Leukotriene-B4 20-Monooxygenase
   20-Dihydroxyleukotriene B4 [endoplasmic_reticulum] + H+ [endoplasmic_reticulum] + NADPH [endoplasmic_reticulum] + Oxygen [endoplasmic_reticulum] + 86.0407 prot_Q99N16 [cytoplasm] -> 20-Trihydroxy-Leukotriene-B4 [endoplasmic_reticulum] + H2O [endoplasmic_reticulum] + NADP+ [endoplasmic_reticulum]
   Genes: Cyp4f18
   MetaNetX MNXR103769

51. Leukotriene-B4 20-Monooxygenase
   20-Dihydroxyleukotriene B4 [endoplasmic_reticulum] + H+ [endoplasmic_reticulum] + NADPH [endoplasmic_reticulum] + Oxygen [endoplasmic_reticulum] + 20.1571 prot_Q99N19 [cytoplasm] -> 20-Trihydroxy-Leukotriene-B4 [endoplasmic_reticulum] + H2O [endoplasmic_reticulum] + NADP+ [endoplasmic_reticulum]
   Genes: Cyp4f13
   MetaNetX MNXR103769

52. Leukotriene-B4 20-Monooxygenase
   20-Dihydroxyleukotriene B4 [endoplasmic_reticulum] + H+ [endoplasmic_reticulum] + NADPH [endoplasmic_reticulum] + Oxygen [endoplasmic_reticulum] + 0.00156207 prot_A0A494BAE0 [cytoplasm] -> 20-Trihydroxy-Leukotriene-B4 [endoplasmic_reticulum] + H2O [endoplasmic_reticulum] + NADP+ [endoplasmic_reticulum]
   Genes: Cyp4f39
   MetaNetX MNXR103769

53. RE3017 (reversible)
   20-Dihydroxyleukotriene B4 [endoplasmic_reticulum] + 0.915963 prot_standard [cytoplasm] -> 20-Oxo-Leukotriene B4 [endoplasmic_reticulum] + H2O [endoplasmic_reticulum]
   MetaNetX MNXR103771

54. Leukotriene-B4 20-Monooxygenase
   H+ [endoplasmic_reticulum] + W-Hydroxyl Leukotriene B4 [endoplasmic_reticulum] + NADPH [endoplasmic_reticulum] + Oxygen [endoplasmic_reticulum] + 86.0407 prot_Q99N16 [cytoplasm] -> 20-Dihydroxyleukotriene B4 [endoplasmic_reticulum] + H2O [endoplasmic_reticulum] + NADP+ [endoplasmic_reticulum]
   Genes: Cyp4f18
   MetaNetX MNXR103768

55. Leukotriene-B4 20-Monooxygenase
   H+ [endoplasmic_reticulum] + W-Hydroxyl Leukotriene B4 [endoplasmic_reticulum] + NADPH [endoplasmic_reticulum] + Oxygen [endoplasmic_reticulum] + 38.9534 prot_Q99N19 [cytoplasm] -> 20-Dihydroxyleukotriene B4 [endoplasmic_reticulum] + H2O [endoplasmic_reticulum] + NADP+ [endoplasmic_reticulum]
   Genes: Cyp4f13
   MetaNetX MNXR103768

56. Leukotriene-B4 20-Monooxygenase
   H+ [endoplasmic_reticulum] + W-Hydroxyl Leukotriene B4 [endoplasmic_reticulum] + NADPH [endoplasmic_reticulum] + Oxygen [endoplasmic_reticulum] + 0.00562005 prot_A0A494BAE0 [cytoplasm] -> 20-Dihydroxyleukotriene B4 [endoplasmic_reticulum] + H2O [endoplasmic_reticulum] + NADP+ [endoplasmic_reticulum]
   Genes: Cyp4f39
   MetaNetX MNXR103768

57. Cytochrome p450 4F12/4F2
   H+ [endoplasmic_reticulum] + Leukotriene B4 [endoplasmic_reticulum] + NADPH [endoplasmic_reticulum] + Oxygen [endoplasmic_reticulum] + 70.4665 prot_Q99N16 [cytoplasm] -> H2O [endoplasmic_reticulum] + W-Hydroxyl Leukotriene B4 [endoplasmic_reticulum] + NADP+ [endoplasmic_reticulum]
   Genes: Cyp4f18
   MetaNetX MNXR102291

58. Cytochrome p450 4F12/4F2
   H+ [endoplasmic_reticulum] + Leukotriene B4 [endoplasmic_reticulum] + NADPH [endoplasmic_reticulum] + Oxygen [endoplasmic_reticulum] + 0.0780493 prot_A0A3Q4EC89 [cytoplasm] -> H2O [endoplasmic_reticulum] + W-Hydroxyl Leukotriene B4 [endoplasmic_reticulum] + NADP+ [endoplasmic_reticulum]
   Genes: Cyp4f14
   MetaNetX MNXR102291

59. Cytochrome p450 4F8
   Arachidonate [endoplasmic_reticulum] + H+ [endoplasmic_reticulum] + NADPH [endoplasmic_reticulum] + Oxygen [endoplasmic_reticulum] + 11.7409 prot_Q8VCA4 [cytoplasm] -> 18 Hydroxy Arachidonic Acid [endoplasmic_reticulum] + H2O [endoplasmic_reticulum] + NADP+ [endoplasmic_reticulum]
   Genes: Cyp4f15
   MetaNetX MNXR102293

60. Prostaglandin G/H synthase
   Arachidonate [endoplasmic_reticulum] + H+ [endoplasmic_reticulum] + NADPH [endoplasmic_reticulum] + 2 Oxygen [endoplasmic_reticulum] + 0.00363418 prot_Q05769 [cytoplasm] -> H2O [endoplasmic_reticulum] + NADP+ [endoplasmic_reticulum] + Prostaglandin H2 [endoplasmic_reticulum]
   Genes: Ptgs2
   MetaNetX MNXR102588

61. Prostaglandin G/H synthase
   Arachidonate [endoplasmic_reticulum] + H+ [endoplasmic_reticulum] + NADPH [endoplasmic_reticulum] + 2 Oxygen [endoplasmic_reticulum] + 0.0036357 prot_P22437 [cytoplasm] -> H2O [endoplasmic_reticulum] + NADP+ [endoplasmic_reticulum] + Prostaglandin H2 [endoplasmic_reticulum]
   Genes: Ptgs1
   MetaNetX MNXR102588

62. Arachidonate 5-Lipoxygenase
   Oxygen + 0.915963 prot_standard + Timnodonic Acid C20:5, N-3 -> 5-Hydroperoxy-Epa  (cytoplasm)
   MetaNetX MNXR103921

63. RE3486
   5-Hydroperoxy-Epa + 0.915963 prot_standard -> Leukotriene A5 + H2O  (cytoplasm)
   MetaNetX MNXR103922

64. RE3486 (reversible)
   Leukotriene A5 + H2O + 0.915963 prot_standard -> 5-Hydroperoxy-Epa  (cytoplasm)
   MetaNetX MNXR103922

65. RE3493
   5-Hydroperoxy-Epa + 0.915963 prot_standard -> (+-)-5-Hydroxy-6E,8Z,11Z,14Z,17Z-Eicosapentaenoic Acid + H2O  (cytoplasm)
   MetaNetX MNXR103927

66. RE3493 (reversible)
   (+-)-5-Hydroxy-6E,8Z,11Z,14Z,17Z-Eicosapentaenoic Acid + H2O + 0.915963 prot_standard -> 5-Hydroperoxy-Epa  (cytoplasm)
   MetaNetX MNXR103927

67. Leukotriene-A4 Hydrolase
   Leukotriene A5 + H2O + 0.915963 prot_standard -> Leukotriene B5  (cytoplasm)
   MetaNetX MNXR103925

68. Leukotriene-A4 Hydrolase (reversible)
   Leukotriene B5 + 0.915963 prot_standard -> Leukotriene A5 + H2O  (cytoplasm)
   MetaNetX MNXR103925

69. Prostaglandin-Endoperoxide Synthase
   Oxygen + 0.915963 prot_standard + Timnodonic Acid C20:5, N-3 -> 15(S)-Hydroperoxy-Epe  (cytoplasm)
   MetaNetX MNXR103923

70. Prostaglandin-Endoperoxide Synthase
   Oxygen [endoplasmic_reticulum] + 0.0036357 prot_P22437 [cytoplasm] + Timnodonic Acid C20:5, N-3 [endoplasmic_reticulum] -> 15(S)-Hydroperoxy-Epe [endoplasmic_reticulum]
   Genes: Ptgs1
   MetaNetX MNXR103923

71. Prostaglandin-Endoperoxide Synthase
   Oxygen [endoplasmic_reticulum] + 0.00363418 prot_Q05769 [cytoplasm] + Timnodonic Acid C20:5, N-3 [endoplasmic_reticulum] -> 15(S)-Hydroperoxy-Epe [endoplasmic_reticulum]
   Genes: Ptgs2
   MetaNetX MNXR103923

72. Formation of 15-Keto-Prostaglandin F2A
   NAD+ + Prostaglandin F2Alpha + 0.162117 prot_Q8VCC1 -> 15-Keto-Prostaglandin F2A + H+ + NADH  (cytoplasm)
   Genes: Hpgd

73. Formation of 15-Keto-Prostaglandin F2A (reversible)
   15-Keto-Prostaglandin F2A + H+ + NADH + 0.162117 prot_Q8VCC1 -> NAD+ + Prostaglandin F2Alpha  (cytoplasm)
   Genes: Hpgd

74. HMR 1325
   NAD+ + Prostaglandin F2Alpha + 1.34116 prot_Q8K023 -> H+ + NADH + Prostaglandin H2  (cytoplasm)
   Genes: Akr1c18

75. Prostaglandin-H2 D-isomerase [Precursor], EC 5.3.99.2
   Prostaglandin H2 + 2.21654 prot_O09114 -> Prostaglandin D2  (cytoplasm)
   Genes: Ptgds
   MetaNetX MNXR102533

76. (5Z, 13E)- (15S)-9Alpha, 11Alpha, 15-Trihydroxyprosta-5, 13-Dienoate:NADP+ 11-Oxidoreductase
   H+ + NADPH + Prostaglandin D2 + 1.34116 prot_Q8K023 -> NADP+ + Prostaglandin F2Alpha  (cytoplasm)
   Genes: Akr1c18

77. (5Z, 13E)- (15S)-9Alpha, 11Alpha, 15-Trihydroxyprosta-5, 13-Dienoate:NADP+ 11-Oxidoreductase (reversible)
   NADP+ + Prostaglandin F2Alpha + 1.34116 prot_Q8K023 -> H+ + NADPH + Prostaglandin D2  (cytoplasm)
   Genes: Akr1c18

78. HMR 1332 (reversible)
   Prostaglandin D2 + 0.915963 prot_standard -> Prostaglandin J2 + H2O  (cytoplasm)

79. HMR 1332
   Prostaglandin J2 + H2O + 0.915963 prot_standard -> Prostaglandin D2  (cytoplasm)

80. Prostaglandin-H2 D-isomerase [Precursor] (reversible), EC 5.3.99.2
   Prostaglandin D2 + 6.15965 prot_O09114 -> Prostaglandin H2  (cytoplasm)
   Genes: Ptgds
   MetaNetX MNXR102533

81. Prostaglandin-H2 D-isomerase [Precursor], EC 5.3.99.2
   Prostaglandin H2 + 2.44392 prot_Q9JHF7 -> Prostaglandin D2  (cytoplasm)
   Genes: Hpgds
   MetaNetX MNXR102533

82. Prostaglandin-H2 D-isomerase [Precursor] (reversible), EC 5.3.99.2
   Prostaglandin D2 + 0.00282237 prot_Q9JHF7 -> Prostaglandin H2  (cytoplasm)
   Genes: Hpgds
   MetaNetX MNXR102533

83. Prostaglandin E synthase, EC 5.3.99.3
   Prostaglandin H2 + 0.104006 prot_Q9R0Q7 -> Prostaglandin E2  (cytoplasm)
   Genes: Ptges3
   MetaNetX MNXR102534

84. Carbonyl reductase [NADPH] 1, EC 1.1.1.189
   H+ + NADPH + Prostaglandin E2 + 0.340456 prot_B2RXY7 -> NADP+ + Prostaglandin F2Alpha  (cytoplasm)
   Genes: Cbr1
   MetaNetX MNXR96490

85. Prostaglandin-F Synthase
   NADP+ + Prostaglandin F2Alpha + 0.915963 prot_standard -> H+ + NADPH + Prostaglandin H2  (cytoplasm)

86. Prostaglandin E synthase, EC 5.3.99.3
   Prostaglandin H2 + 0.00289291 prot_A0A0A6YWP8 -> Prostaglandin E2  (cytoplasm)
   Genes: Ptges2
   MetaNetX MNXR102534

87. HMR 1321 (reversible)
   Prostaglandin E2 + 0.110315 prot_J3QMX0 -> Prostaglandin-A2 + H2O  (cytoplasm)
   Genes: Rpp14

88. HMR 1321
   Prostaglandin-A2 + H2O + 0.522236 prot_J3QMX0 -> Prostaglandin E2  (cytoplasm)
   Genes: Rpp14

89. HMR 1321 (reversible)
   Prostaglandin E2 + 0.0487144 prot_Q6W3E0 -> Prostaglandin-A2 + H2O  (cytoplasm)
   Genes: Scarf2

90. HMR 1321
   Prostaglandin-A2 + H2O + 0.478228 prot_Q6W3E0 -> Prostaglandin E2  (cytoplasm)
   Genes: Scarf2

Subsystem: Eicosanoid metabolism